Cyanoamino acid metabolism in Bacteroides fragilis CL05T00C42
Subsystem of AGORA2 Bacteroides fragilis CL05T00C42, a genome-scale metabolic model of Bacteroides fragilis CL05T00C42, version 2.01. It holds 3 reactions and 4 genes.

- L-3-Cyanoalanine + 2 proton <-> 3-Aminopropiononitrile + Carbon dioxide in the cytosol. 3-cyano-L-alanine carboxy-lyase (3-aminopropiononitrile-forming), encoded by WP_032496705.1.
- Cyanoglucoside + Water <-> Cyanohydrin + D-glucose in the cytosol. Cyanoglycoside glucohydrolase, encoded by WP_005800566.1 or HMPREF1079_RS19265.
- (Z)-Phenylacetaldehyde oxime <-> Benzyl cyanide + Water in the cytosol. (Z)-phenylacetaldehyde-oxime hydro-lyase, encoded by HMPREF1079_RS15260.

Genes: WP_032496705.1, WP_005800566.1, HMPREF1079_RS19265, HMPREF1079_RS15260